Cardiolipin Biosynthesis CL(i-13:0/18:2(9Z,11Z)/18:2(9Z,11Z)/i-22:0) (SMP0054954, PW055862)

Organism: Homo sapiens
Category: Disease

Description
Cardiolipin (CL) is an important component of the inner mitochondrial membrane where it constitutes about 20% of the total lipid composition. It is essential for the optimal function of numerous enzymes that are involved in mitochondrial energy metabolism. (Wikipedia) Cardiolipin biosynthesis occurs mainly in the mitochondria, but there also exists an alternative synthesis route for CDP-diacylglycerol that takes place in the endoplasmic reticulum. This second route may supplement this pathway. All membrane-localized enzymes are coloured dark green in the image. First, dihydroxyacetone phosphate (or glycerone phosphate) from glycolysis is used by the cytosolic enzyme glycerol-3-phosphate dehydrogenase [NAD(+)] to synthesize sn-glycerol 3-phosphate. Second, the mitochondrial outer membrane enzyme glycerol-3-phosphate acyltransferase esterifies an acyl-group to the sn-1 position of sn-glycerol 3-phosphate to form 1-acyl-sn-glycerol 3-phosphate (lysophosphatidic acid or LPA). Third, the enzyme 1-acyl-sn-glycerol-3-phosphate acyltransferase converts LPA into phosphatidic acid (PA or 1,2-diacyl-sn-glycerol 3-phosphate) by esterifying an acyl-group to the sn-2 position of the glycerol backbone. PA is then transferred to the inner mitochondrial membrane to continue cardiolipin synthesis. Fourth, magnesium-dependent phosphatidate cytidylyltransferase catalyzes the conversion of PA into CDP-diacylglycerol. Fifth, CDP-diacylglycerol--glycerol-3-phosphate 3-phosphatidyltransferase synthesizes phosphatidylglycerophosphate (PGP). Sixth, phosphatidylglycerophosphatase and protein-tyrosine phosphatase dephosphorylates PGP to form phosphatidylglycerol (PG). Last, cardiolipin synthase catalyzes the synthesis of cardiolipin by transferring a phosphatidyl group from a second CDP-diacylglycerol to PG. It requires a divalent metal cation cofactor. Newly synthesized cardiolipins undergo remodeling, a process carried out by the enzyme tafazzin. A mutated tafazzin gene disrupts this post-synthetic remodeling and causes Barth syndrome (BTHS), an X-linked human disease (PMID: 16973164). BTHS patients seem to lack acyl specificity and consequently, many potential cardiolipin species can exist (PMID: 16226238).

Steps
1. NADH + Dihydroxyacetone phosphate + Hydrogen Ion => NAD + Glycerol 3-phosphate; enzyme: Glycerol-3-phosphate dehydrogenase [NAD(+)], cytoplasmic (GPD1)
2. Isotridecanoyl-CoA + Glycerol 3-phosphate => Coenzyme A + LPA(i-13:0/0:0); enzyme: Glycerol-3-phosphate acyltransferase 1, mitochondrial (GPAM)
3. LPA(i-13:0/0:0) + (9Z,11Z)-Octadecadienoyl-CoA => PA(i-13:0/18:2(9Z,11Z)) + Coenzyme A; enzyme: 1-acyl-sn-glycerol-3-phosphate acyltransferase epsilon (AGPAT5)
4. PA(i-13:0/18:2(9Z,11Z)) + Cytidine triphosphate => CDP-DG(i-13:0/18:2(9Z,11Z)) + Pyrophosphate; enzyme: Phosphatidate cytidylyltransferase 2 (CDS2); EC 2.7.7.41
5. CDP-DG(i-13:0/18:2(9Z,11Z)) + Glycerol 3-phosphate => Cytidine monophosphate + PGP(i-13:0/18:2(9Z,11Z)); enzyme: CDP-diacylglycerol--glycerol-3-phosphate 3-phosphatidyltransferase, mitochondrial (PGS1); EC 2.7.8.5
6. Water + PGP(i-13:0/18:2(9Z,11Z)) => PG(i-13:0/18:2(9Z,11Z)) + Phosphate; enzyme: Phosphatidylglycerophosphatase and protein-tyrosine phosphatase 1 (PTPMT1)
7. CDP-DG(18:2(9Z,11Z)/i-22:0) + PG(i-13:0/18:2(9Z,11Z)) => Cytidine monophosphate + CL(i-13:0/18:2(9Z,11Z)/18:2(9Z,11Z)/i-22:0); enzyme: Cardiolipin synthase (CRLS1)

Linked pathways
Glycolysis via Dihydroxyacetone phosphate

Proteins
Phosphatidate cytidylyltransferase 2 (CDS2, O95674); Cardiolipin synthase (CRLS1, Q9UJA2); CDP-diacylglycerol--glycerol-3-phosphate 3-phosphatidyltransferase, mitochondrial (PGS1, Q32NB8); Glycerol-3-phosphate acyltransferase 1, mitochondrial (GPAM, Q9HCL2); Glycerol-3-phosphate dehydrogenase [NAD(+)], cytoplasmic (GPD1, P21695); Phosphatidylglycerophosphatase and protein-tyrosine phosphatase 1 (PTPMT1, Q8WUK0); 1-acyl-sn-glycerol-3-phosphate acyltransferase epsilon (AGPAT5, Q9NUQ2)

Metabolites
(9Z,11Z)-Octadecadienoyl-CoA; CDP-DG(18:2(9Z,11Z)/i-22:0); CDP-DG(i-13:0/18:2(9Z,11Z)); CL(i-13:0/18:2(9Z,11Z)/18:2(9Z,11Z)/i-22:0); Coenzyme A; Cytidine monophosphate; Cytidine triphosphate; Dihydroxyacetone phosphate; Glycerol 3-phosphate; Hydrogen Ion; Isotridecanoyl-CoA; LPA(i-13:0/0:0); NAD; NADH; PA(i-13:0/18:2(9Z,11Z)); PG(i-13:0/18:2(9Z,11Z)); PGP(i-13:0/18:2(9Z,11Z)); Phosphate; Pyrophosphate; Water

References
PMID 16678169, PMID 21173190, PMID 22409430, PMID 18238778, PMID 16460752, PMID 24549054, PMID 7772607, PMID 14702039, PMID 17974005